Carotenoid biosynthesis in Prochlorococcus marinus (strain NATL1A)
Subsystem of Path2Models BMID000000141506, a genome-scale metabolic model of Prochlorococcus marinus (strain NATL1A). It holds 25 reactions and 7 genes.
The model assigns no subsystems; reactions are grouped by the KEGG pathway of their KEGG reaction, so a group may be only a fragment of its pathway. Arrows are two-way because the pipeline did not curate directions.

- (2'S)-Deoxymyxol 2'-(2,4-di-O-methyl-alpha-L-fucoside) <=> myxol-2'-dimethyl-fucoside in the intracellular. R07554 (EC 1.14.13.-), encoded by NATL1_03151.
- (2'S)-Deoxymyxol 2'-alpha-L-fucoside <=> myxol-2' fucoside in the intracellular. R07556 (EC 1.14.13.-), encoded by NATL1_03151.
- lycopene <=> gamma-carotene in the intracellular. carotenoid beta-end group lyase (decyclizing) (EC 5.5.1.19), encoded by NATL1_15221.
- all-trans-beta-carotene <=> gamma-carotene in the intracellular. carotenoid beta-end group lyase (decyclizing) (EC 5.5.1.19), encoded by NATL1_15221.
- lycopene <=> delta-carotene in the intracellular. carotenoid psi-end group lyase (decyclizing) (EC 5.5.1.18), encoded by NATL1_06951.
- delta-carotene <=> epsilon-carotene in the intracellular. carotenoid psi-end group lyase (decyclizing) (EC 5.5.1.18), encoded by NATL1_06951.
- delta-carotene <=> alpha-carotene in the intracellular. carotenoid beta-end group lyase (decyclizing) (EC 5.5.1.-, 5.5.1.19), encoded by NATL1_15221.
- H2O + NAD(+) + zeinoxanthin <=> H(+) + NADH(2-) + alpha-carotene + dioxygen in the intracellular. alpha-carotene,NADH:oxygen 3-oxidoreductase (EC 1.14.13.129), encoded by NATL1_03151.
- beta-cryptoxanthin + H2O + NAD(+) <=> H(+) + NADH(2-) + dioxygen + all-trans-beta-carotene in the intracellular. beta-carotene,NADH:oxygen 3-oxidoreductase (EC 1.14.13.129), encoded by NATL1_03151.
- H2O + zeaxanthin + NAD(+) <=> H(+) + NADH(2-) + beta-cryptoxanthin + dioxygen in the intracellular. beta-cryptoxanthin,NADH:oxygen 3'-oxidoreductase (EC 1.14.13.129), encoded by NATL1_03151.
- H2O + 3'-hydroxyechinenone + NAD(+) <=> H(+) + NADH(2-) + echinenone + dioxygen in the intracellular. echinenone,NADH:oxygen 3'-oxidoreductase (EC 1.14.13.129), encoded by NATL1_03151.
- 2 H2O + lycopene + an oxidized electron acceptor <=> AH2 + dioxygen + neurosporene in the intracellular. Neurosporene, hydrogen-donor:oxygen oxidoreductase (EC 1.3.5.6, 1.3.99.26, 1.3.99.30, 1.3.99.31), encoded by NATL1_01891.
- 2 H2O + an oxidized electron acceptor + neurosporene <=> all-trans-zeta-carotene + AH2 + dioxygen in the intracellular. zeta-Carotene, hydrogen-donor:oxygen oxidoreductase (EC 1.3.5.6, 1.3.99.26, 1.3.99.28, 1.3.99.30, 1.3.99.31), encoded by NATL1_01891.
- all-trans-zeta-carotene + AH2 <=> all-trans-phytofluene + an oxidized electron acceptor in the intracellular. 15-cis-phytoene:acceptor oxidoreductase (EC 1.3.5.5, 1.3.99.-, 1.3.99.28, 1.3.99.29, 1.3.99.30, 1.3.99.31), encoded by NATL1_02161.
- all-trans-phytofluene + AH2 <=> all-trans-phytoene + an oxidized electron acceptor in the intracellular. 15-cis-phytoene:plastoquinone oxidoreductase (EC 1.3.5.5), encoded by NATL1_02161.
- diphosphate(3-) + all-trans-phytoene <=> (1R,2R,3R)-prephytoene diphosphate in the intracellular. prephytoene diphosphate:geranylgeranyl-diphosphate geranylgeranyltransferase (EC 2.5.1.32, 2.5.1.99), encoded by NATL1_02151.
- diphosphate(3-) + 15-cis-phytoene <=> (1R,2R,3R)-prephytoene diphosphate in the intracellular. prephytoene diphosphate:geranylgeranyl-diphosphate geranylgeranyltransferase (EC 2.5.1.32), encoded by NATL1_02151.
- 2 Geranylgeranyl diphosphate <=> diphosphate(3-) + (1R,2R,3R)-prephytoene diphosphate in the intracellular. Geranylgeranyl-diphosphate:geranylgeranyl-diphosphate geranylgeranyltransferase (EC 2.5.1.32, 2.5.1.99), encoded by NATL1_02151.
- neurosporene <=> beta-zeacarotene in the intracellular. carotenoid beta-end group lyase (decyclizing) (EC 5.5.1.-, 5.5.1.19), encoded by NATL1_15221.
- beta-zeacarotene <=> 7,8-Dihydro-beta-carotene in the intracellular. carotenoid beta-end group lyase (decyclizing) (EC 5.5.1.19), encoded by NATL1_15221.
- a quinone + 9,9'-di-cis-zeta-carotene <=> a quinol + 7,9,9'-tri-cis-neurosporene in the intracellular. 9,9'-dicis-zeta-carotene:quinone oxidoreductase (EC 1.3.5.6), encoded by NATL1_01891.
- a quinone + 7,9,9'-tri-cis-neurosporene <=> 7,7',9,9'-tetra-cis-lycopene + a quinol in the intracellular. 7,9,9'-tricis-neurosporene:quinone oxidoreductase (EC 1.3.5.6), encoded by NATL1_01891.
- lycopene <=> 7,7',9,9'-tetra-cis-lycopene in the intracellular. 7,9,7',9'-tetracis-lycopene cis-trans-isomerase (EC 5.2.1.13), encoded by NATL1_14681.
- 15-cis-phytoene + Plastoquinone <=> 15,9'-di-cis-phytofluene + Plastoquinol in the intracellular. 15-cis-phytoene:plastoquinone oxidoreductase (EC 1.3.5.5), encoded by NATL1_02161.
- 9,9',15-tri-cis-zeta-carotene + Plastoquinol <=> 15,9'-di-cis-phytofluene + Plastoquinone in the intracellular. 15,9'-dicis-phytofluene:plastoquinone oxidoreductase (EC 1.3.5.5), encoded by NATL1_02161.

Genes: NATL1_15221, NATL1_06951, NATL1_03151, NATL1_01891, NATL1_02161, NATL1_02151, NATL1_14681